272944.4 (emmamglass/PATHGENN): One carbon pool by folate
Organism: Rickettsia conorii str. Malish 7
11 reactions and 7 genes.
The model file names no subsystems; reactions are grouped by the subsystem or pathway that their identifiers have in BiGG, VMH, KEGG or MetaCyc, so a group may be only a fragment of its pathway.
Gene identifiers with a prefix, such as haq:DU484_17770, appear to be sequence matches in KEGG and can belong to other species.

1. RXN-6321 (rxn24149_c), EC 2.1.2.10
   5-Formyltetrahydrofolate + H+ → 5-10-Methenyltetrahydrofolate + H2O  (cytosol)
   Genes: haq:DU484_17770

2. Methenyltetrahydrofolate Cyclohydrolase (rxn35246_c), EC 3.5.4.9
   H+ + 10-Formyltetrahydrofolate ⇌ H2O + 5-10-Methenyltetrahydrofolate  (cytosol)
   Genes: rco:RC0636

3. Methylenetetrahydrofolate Dehydrogenase (Nadp+) (rxn32777_c), EC 1.5.1.5
   NADPH + 5-10-Methenyltetrahydrofolate ⇌ NADP + 5-10-Methylenetetrahydrofolate  (cytosol)
   Genes: rco:RC0636

4. 10-Formyltetrahydrofolate:L-methionyl-tRNA N-formyltransferase (rxn30128_c), EC 2.1.2.9
   10-Formyltetrahydrofolate + L-Methionyl-tRNA ⇌ N-Formylmethionyl-tRNA + H+ + Tetrahydrofolate  (cytosol)
   Genes: bbgw:UT28_C0001G0808 or rco:RC0279 or tmr:Tmar_0918

5. 5,6,7,8-Tetrahydrofolate:Nadp+ Oxidoreductase (rxn12649_c), EC 1.5.1.3
   Folate + 2 NADPH + 2 H+ ⇌ 2 NADP + Tetrahydrofolate  (cytosol)
   Genes: rco:RC0034

6. 5,6,7,8-tetrahydrofolate:NADP+ oxidoreductase (rxn30104_c), EC 1.5.1.3
   NADP + Tetrahydrofolate ⇌ NADPH + H+ + Dihydrofolate  (cytosol)
   Genes: rco:RC0034

7. Dihydrofolate:NAD+ oxidoreductase (rxn01601_c), EC 1.5.1.3
   Dihydrofolate + NAD ⇌ NADH + H+ + Folate  (cytosol)
   Genes: rco:RC0034

8. 5,6,7,8-Tetrahydrofolate:NAD+ oxidoreductase (rxn14120_c), EC 1.5.1.3
   2 NAD + Tetrahydrofolate ⇌ 2 NADH + 2 H+ + Folate  (cytosol)
   Genes: rco:RC0034

9. Dihydrofolate:NADP+ oxidoreductase (rxn01602_c), EC 1.5.1.3
   NADP + Dihydrofolate ⇌ NADPH + H+ + Folate  (cytosol)
   Genes: rco:RC0034

10. 5,6,7,8-Tetrahydrofolate:NAD+ oxidoreductase (rxn32434_c), EC 1.5.1.3
   NADH + H+ + Dihydrofolate ⇌ NAD + Tetrahydrofolate  (cytosol)
   Genes: rco:RC0034

11. 5-Formyltetrahydrofolate Cyclo-Ligase (rxn32228_c), EC 6.3.3.2
   ATP + 5-Formyltetrahydrofolate → ADP + Phosphate + 5-10-Methenyltetrahydrofolate  (cytosol)
   Genes: rco:RC0694